De Novo Triacylglycerol Biosynthesis TG(i-19:0/a-25:0/19:0) (SMP0039711, PW040615)

Organism: Homo sapiens
Category: Metabolic

Summary:
A triglyceride (TG, triacylglycerol, TAG, or triacylglyceride) is an ester derived from glycerol and three fatty acids. Triglycerides are the main constituents of body fat in humans and other animals, as well as vegetable fat. They are also present in the blood to enable the bidirectional transference of adipose fat and blood glucose from the liver, and are a major component of human skin oils. (Wikipedia) De novo biosynthesis of triglycerides is also known as the phosphatidic acid pathway, and it is mainly associated with the liver and adipose tissue. All membrane-localized enzymes are coloured dark green in the image. First, dihydroxyacetone phosphate (or glycerone phosphate) from glycolysis is used by the cytosolic enzyme glycerol-3-phosphate dehydrogenase [NAD(+)] to synthesize sn-glycerol 3-phosphate. Second, the mitochondrial outer membrane enzyme glycerol-3-phosphate acyltransferase esterifies an acyl-group to the sn-1 position of sn-glycerol 3-phosphate to form 1-acyl-sn-glycerol 3-phosphate (lysophosphatidic acid or LPA). The next three steps are localized to the endoplasmic reticulum membrane. The enzyme 1-acyl-sn-glycerol-3-phosphate acyltransferase converts LPA into phosphatidic acid (1,2-diacyl-sn-glycerol 3-phosphate) by esterifying an acyl-group to the sn-2 position of the glycerol backbone. Next, magnesium-dependent phosphatidate phosphatase catalyzes the conversion of phosphatidic acid into diacylglycerol. Last, the enzyme diacylglycerol O-acyltransferase synthesizes triacylglycerol from diacylglycerol and a fatty acyl-CoA.

Steps:
1. NADH + Dihydroxyacetone phosphate + Hydrogen Ion => NAD + Glycerol 3-phosphate; catalyst: Glycerol-3-phosphate dehydrogenase [NAD(+)], cytoplasmic (GPD1)
2. Isononadecanoyl-CoA + Glycerol 3-phosphate => Coenzyme A + LPA(i-19:0/0:0); catalyst: Glycerol-3-phosphate acyltransferase 1, mitochondrial (GPAM)
3. LPA(i-19:0/0:0) + Anteisopentacosanoyl-CoA => Coenzyme A + PA(i-19:0/a-25:0); catalyst: 1-acyl-sn-glycerol-3-phosphate acyltransferase alpha (AGPAT1)
4. PA(i-19:0/a-25:0) + Water => Phosphate + DG(i-19:0/a-25:0/0:0); catalyst: Phosphatidate phosphatase LPIN1 (LPIN1)
5. Nonadecanoyl-CoA + DG(i-19:0/a-25:0/0:0) => Coenzyme A + TG(i-19:0/a-25:0/19:0); catalyst: Diacylglycerol O-acyltransferase 1 (DGAT1)

Linked pathways:
Glycolysis via Dihydroxyacetone phosphate

Proteins:
Glycerol-3-phosphate acyltransferase 1, mitochondrial (GPAM, Q9HCL2); Glycerol-3-phosphate dehydrogenase [NAD(+)], cytoplasmic (GPD1, P21695); 1-acyl-sn-glycerol-3-phosphate acyltransferase alpha (AGPAT1, Q99943); Diacylglycerol O-acyltransferase 1 (DGAT1, O75907); Phosphatidate phosphatase LPIN1 (LPIN1, Q14693)

Metabolites:
Anteisopentacosanoyl-CoA; Coenzyme A; DG(i-19:0/a-25:0/0:0); Dihydroxyacetone phosphate; Glycerol 3-phosphate; Hydrogen Ion; Isononadecanoyl-CoA; LPA(i-19:0/0:0); NAD; NADH; Nonadecanoyl-CoA; PA(i-19:0/a-25:0); Phosphate; TG(i-19:0/a-25:0/19:0); Water

References:
PMID 18238778, PMID 21873652, PMID 16214399, PMID 8944226, PMID 24549054, PMID 7772607, PMID 14702039, PMID 17974005